A KEGG organism pathway
Organism: Alkalihalobacillus sp. LMS39 (Prokaryotes > Bacteria > Bacilli > Alkalihalobacillus) (part 1 of 2)
The steps and any description are KEGG's general ones. This genome's genes are matched to them by orthology.

## Reaction sequence 1
(1) beta-D-Glucose 6-phosphate <=> D-Glucono-1,5-lactone 6-phosphate. beta-D-Glucose 6-phosphate + NADP+ <=> D-Glucono-1,5-lactone 6-phosphate + NADPH + H+ (R02736, EC 1.1.1.363, 1.1.1.49). Catalysed by glucose-6-phosphate 1-dehydrogenase: zwf (MM271_12275). Alternatively: beta-D-Glucose 6-phosphate + NAD+ <=> D-Glucono-1,5-lactone 6-phosphate + NADH + H+ (R10907, EC 1.1.1.363). Catalysed by glucose-6-phosphate 1-dehydrogenase: zwf.
(2) D-Glucono-1,5-lactone 6-phosphate <=> 6-Phospho-D-gluconate. D-Glucono-1,5-lactone 6-phosphate + H2O <=> 6-Phospho-D-gluconate (R02035, EC 3.1.1.31). Catalysed by 6-phosphogluconolactonase: MM271_13160.
(3) 6-Phospho-D-gluconate <=> D-Ribulose 5-phosphate. 6-Phospho-D-gluconate + NADP+ <=> D-Ribulose 5-phosphate + CO2 + NADPH + H+ (R01528, EC 1.1.1.44). Catalysed by 6-phosphogluconate dehydrogenase: gndA (MM271_12285). Alternatively: 6-Phospho-D-gluconate + NAD+ <=> D-Ribulose 5-phosphate + CO2 + NADH + H+ (R10221, EC 1.1.1.343). Catalysed by 6-phosphogluconate dehydrogenase: gndA.
(4) D-Ribulose 5-phosphate <=> D-Xylulose 5-phosphate (R01529, EC 5.1.3.1). Catalysed by ribulose-phosphate 3-epimerase: rpe (MM271_16885).
(5) From the product of step 3: D-Ribulose 5-phosphate <=> D-Ribose 5-phosphate. D-Ribose 5-phosphate <=> D-Ribulose 5-phosphate (R01056, EC 5.3.1.6). Catalysed by ribose 5-phosphate isomerase B: rpiB (MM271_22720).
(6) D-Ribose 5-phosphate + D-Xylulose 5-phosphate <=> Sedoheptulose 7-phosphate + D-Glyceraldehyde 3-phosphate. Sedoheptulose 7-phosphate + D-Glyceraldehyde 3-phosphate <=> D-Ribose 5-phosphate + D-Xylulose 5-phosphate (R01641, EC 2.2.1.1). Catalysed by transketolase: tkt (MM271_02285), tkt (MM271_16155), tkt (MM271_17720).
(7) Sedoheptulose 7-phosphate + D-Glyceraldehyde 3-phosphate <=> D-Erythrose 4-phosphate + D-Fructose 6-phosphate (R08575, EC 2.2.1.2). Catalysed by transaldolase: fsa (MM271_17725), fsa (MM271_22825).
(8) D-Erythrose 4-phosphate + D-Xylulose 5-phosphate <=> D-Fructose 6-phosphate + D-Glyceraldehyde 3-phosphate. D-Fructose 6-phosphate + D-Glyceraldehyde 3-phosphate <=> D-Erythrose 4-phosphate + D-Xylulose 5-phosphate (R01067, EC 2.2.1.1). Catalysed by transketolase: tkt.
(9) D-Fructose 6-phosphate <=> alpha-D-Glucose 6-phosphate. alpha-D-Glucose 6-phosphate <=> D-Fructose 6-phosphate (R13199, EC 5.3.1.9). Catalysed by glucose-6-phosphate isomerase: MM271_20945.
(10) alpha-D-Glucose 6-phosphate <=> beta-D-Glucose 6-phosphate (R02739, EC 5.3.1.9). Catalysed by glucose-6-phosphate isomerase: MM271_20945.

## Reaction sequence 2
(1) L-Aspartate <=> 4-Phospho-L-aspartate. ATP + L-Aspartate <=> ADP + 4-Phospho-L-aspartate (R00480, EC 2.7.2.4). Catalysed by aspartate kinase: MM271_10605, dapG (MM271_16375), MM271_19600.
(2) 4-Phospho-L-aspartate <=> L-Aspartate 4-semialdehyde. L-Aspartate 4-semialdehyde + Orthophosphate + NADP+ <=> 4-Phospho-L-aspartate + NADPH + H+ (R02291, EC 1.2.1.11). Catalysed by aspartate-semialdehyde dehydrogenase: asd (MM271_16380).
(3) L-Aspartate 4-semialdehyde <=> L-2,4-Diaminobutanoate. L-Glutamate + L-Aspartate 4-semialdehyde <=> 2-Oxoglutarate + L-2,4-Diaminobutanoate (R06977, EC 2.6.1.76). Catalysed by diaminobutyrate-2-oxoglutarate transaminase: ectB (MM271_04585).
(4) L-2,4-Diaminobutanoate <=> N(gamma)-Acetyldiaminobutyrate. L-2,4-Diaminobutanoate + Acetyl-CoA <=> N(gamma)-Acetyldiaminobutyrate + CoA (R06978, EC 2.3.1.178). Catalysed by L-2,4-diaminobutyric acid acetyltransferase: ectA (MM271_04590).
(5) N(gamma)-Acetyldiaminobutyrate <=> Ectoine. N(gamma)-Acetyldiaminobutyrate <=> H2O + Ectoine (R06979, EC 4.2.1.108). Catalysed by L-ectoine synthase: MM271_04580.

## Reaction sequence 3
(1) D-Galacturonate <=> D-Tagaturonate (R01983, EC 5.3.1.12). Catalysed by glucuronate isomerase: uxaC (MM271_17845).
(2) D-Tagaturonate <=> D-Altronate. D-Altronate + NAD+ <=> D-Tagaturonate + NADH + H+ (R02555, EC 1.1.1.58). Catalysed by tagaturonate reductase: MM271_17760.
(3) D-Altronate <=> 2-Dehydro-3-deoxy-D-gluconate. D-Altronate <=> 2-Dehydro-3-deoxy-D-gluconate + H2O (R01540, EC 4.2.1.7). Catalysed by altronate hydrolase: MM271_17765.
(4) 2-Dehydro-3-deoxy-D-gluconate <=> 2-Dehydro-3-deoxy-6-phospho-D-gluconate. ATP + 2-Dehydro-3-deoxy-D-gluconate <=> ADP + 2-Dehydro-3-deoxy-6-phospho-D-gluconate (R01541, EC 2.7.1.45). Catalysed by 2-dehydro-3-deoxygluconokinase: MM271_04645.
(5) 2-Dehydro-3-deoxy-6-phospho-D-gluconate <=> Pyruvate + D-Glyceraldehyde 3-phosphate. 2-Dehydro-3-deoxy-6-phospho-D-gluconate <=> D-Glyceraldehyde 3-phosphate + Pyruvate (R05605, EC 4.1.2.14). Catalysed by 2-dehydro-3-deoxyphosphogluconate aldolase / (4S)-4-hydroxy-2-oxoglutarate aldolase: MM271_04640.

## Reaction sequence 4
(1) Nitrate <=> Nitrite. Nitrite + Acceptor + H2O <=> Nitrate + Reduced acceptor (R00798, EC 1.7.99.-). Catalysed by assimilatory nitrate reductase catalytic subunit: fdhF (MM271_18605), MM271_19150.
(2) Nitrite <=> Ammonia. Ammonia + 2 H2O + 6 Oxidized ferredoxin <=> Nitrite + 6 Reduced ferredoxin + 6 H+ (R00790, EC 1.7.7.1). Catalysed by ferredoxin-nitrite reductase: MM271_10435. Alternatively: Ammonia + 3 NAD+ + 2 H2O <=> Nitrite + 3 NADH + 3 H+ (R00787, EC 1.7.1.4). Catalysed by nitrite reductase [NAD(P)H] small subunit: nirD (MM271_12375), nirD (MM271_19155); nitrite reductase [NAD(P)H] large subunit: nirB (MM271_12370), nirB (MM271_19160). Alternatively: Ammonia + 3 NADP+ + 2 H2O <=> Nitrite + 3 NADPH + 3 H+ (R00789, EC 1.7.1.4). Catalysed by nitrite reductase [NAD(P)H] small subunit: nirD; nitrite reductase [NAD(P)H] large subunit: nirB.

## Reaction sequence 5
(1) Acetyl-CoA <=> Acetyl phosphate. Acetyl-CoA + Orthophosphate <=> CoA + Acetyl phosphate (R00230, EC 2.3.1.8). Catalysed by phosphate acetyltransferase: pta (MM271_22950).
(2) Acetyl phosphate <=> Acetate. ATP + Acetate <=> ADP + Acetyl phosphate (R00315, EC 2.7.2.1). Catalysed by acetate kinase: MM271_19990.

## Reaction sequence 6 (genes listed for only part of it)
(1) CO2 + D-Ribulose 1,5-bisphosphate <=> 3-Phospho-D-glycerate. Reaction R00024. No gene is listed for this step.
(2) 3-Phospho-D-glycerate <=> 3-Phospho-D-glyceroyl phosphate. ATP + 3-Phospho-D-glycerate <=> ADP + 3-Phospho-D-glyceroyl phosphate (R01512, EC 2.7.2.3). Catalysed by phosphoglycerate kinase: MM271_21570.
(3) 3-Phospho-D-glyceroyl phosphate <=> D-Glyceraldehyde 3-phosphate. D-Glyceraldehyde 3-phosphate + Orthophosphate + NAD+ <=> 3-Phospho-D-glyceroyl phosphate + NADH + H+ (R01061, EC 1.2.1.12, 1.2.1.59). Catalysed by glyceraldehyde 3-phosphate dehydrogenase (phosphorylating): gap (MM271_21575); glyceraldehyde-3-phosphate dehydrogenase (NAD(P)+) (phosphorylating): MM271_19790. Alternatively: D-Glyceraldehyde 3-phosphate + Orthophosphate + NADP+ <=> 3-Phospho-D-glyceroyl phosphate + NADPH + H+ (R01063, EC 1.2.1.59). Catalysed by glyceraldehyde-3-phosphate dehydrogenase (NAD(P)+) (phosphorylating): MM271_19790.
(4) D-Glyceraldehyde 3-phosphate <=> Glycerone phosphate (R01015, EC 5.3.1.1). Catalysed by triosephosphate isomerase (TIM): tpiA (MM271_21565).
(5) D-Glyceraldehyde 3-phosphate + Glycerone phosphate <=> D-Fructose 1,6-bisphosphate. D-Fructose 1,6-bisphosphate <=> Glycerone phosphate + D-Glyceraldehyde 3-phosphate (R01068, EC 4.1.2.13). Catalysed by fructose-bisphosphate aldolase, class II: MM271_22830.
(6) D-Fructose 1,6-bisphosphate <=> D-Fructose 6-phosphate. D-Fructose 1,6-bisphosphate + H2O <=> D-Fructose 6-phosphate + Orthophosphate (R00762, EC 3.1.3.11). Catalysed by fructose-1,6-bisphosphatase II: glpX (MM271_22815).
(7) D-Fructose 6-phosphate + D-Glyceraldehyde 3-phosphate <=> D-Erythrose 4-phosphate + D-Xylulose 5-phosphate. Reaction R01067 (tkt), as in step 8 of reaction sequence 1.
(8) D-Erythrose 4-phosphate + Glycerone phosphate <=> Sedoheptulose 1,7-bisphosphate. Sedoheptulose 1,7-bisphosphate <=> Glycerone phosphate + D-Erythrose 4-phosphate (R01829, EC 4.1.2.13). Catalysed by fructose-bisphosphate aldolase, class II: MM271_22830.
(9) From the product of step 7: D-Erythrose 4-phosphate + D-Fructose 6-phosphate <=> Sedoheptulose 7-phosphate + D-Glyceraldehyde 3-phosphate. Reaction R08575 (fsa), as in step 7 of reaction sequence 1.
(10) From the product of step 8: Sedoheptulose 1,7-bisphosphate <=> Sedoheptulose 7-phosphate. Reaction R01845. No gene is listed for this step.
(11) Sedoheptulose 7-phosphate + D-Glyceraldehyde 3-phosphate <=> D-Ribose 5-phosphate + D-Xylulose 5-phosphate. Reaction R01641 (tkt), as in step 6 of reaction sequence 1.
(12) D-Ribose 5-phosphate <=> D-Ribulose 5-phosphate. Reaction R01056 (rpiB), as in step 5 of reaction sequence 1.
(13) From the product of step 11: D-Xylulose 5-phosphate <=> D-Ribulose 5-phosphate. Reaction R01529 (rpe), as in step 4 of reaction sequence 1.
(14) D-Ribulose 5-phosphate <=> D-Ribulose 1,5-bisphosphate. Reaction R01523. No gene is listed for this step.

## Reaction sequence 7 (genes listed for only part of it)
(1) Acetyl-CoA <=> Pyruvate. 2 Reduced ferredoxin + Acetyl-CoA + CO2 + 2 H+ <=> 2 Oxidized ferredoxin + Pyruvate + CoA (R01196, EC 1.2.7.1, 1.2.7.11). Catalysed by pyruvate ferredoxin oxidoreductase alpha subunit: MM271_02670; pyruvate ferredoxin oxidoreductase gamma subunit: MM271_02675; 2-oxoglutarate/2-oxoacid ferredoxin oxidoreductase subunit beta: MM271_16260.
(2) Pyruvate <=> Phosphoenolpyruvate. Reaction R00199 or R00206. No gene is listed for this step.
(3) Phosphoenolpyruvate <=> Oxaloacetate. Reaction R00345. No gene is listed for this step.
* Alternative to steps 2-3: Pyruvate <=> Oxaloacetate. ATP + Pyruvate + HCO3- <=> ADP + Orthophosphate + Oxaloacetate (R00344, EC 6.4.1.1). Catalysed by pyruvate carboxylase: pyc (MM271_17385).
(4) Oxaloacetate <=> (S)-Malate. (S)-Malate + NAD+ <=> Oxaloacetate + NADH + H+ (R00342, EC 1.1.1.37). Catalysed by malate dehydrogenase: mdh (MM271_19835).
(5) (S)-Malate <=> Fumarate. (S)-Malate <=> Fumarate + H2O (R01082, EC 4.2.1.2). Catalysed by fumarate hydratase, class I: MM271_03300; fumarate hydratase, class II: fumC (MM271_18175).
(6) Fumarate <=> Succinate. Quinone + Succinate <=> Hydroquinone + Fumarate (R02164, EC 1.3.5.1). Catalysed by succinate dehydrogenase flavoprotein subunit: sdhA (MM271_19580); succinate dehydrogenase iron-sulfur subunit: sdhB (MM271_19575); succinate dehydrogenase cytochrome b subunit: MM271_19585.
(7) Succinate <=> Succinyl-CoA. ATP + Succinate + CoA <=> ADP + Orthophosphate + Succinyl-CoA (R00405, EC 6.2.1.5). Catalysed by succinyl-CoA synthetase alpha subunit: sucD (MM271_16720); succinyl-CoA synthetase beta subunit: sucC (MM271_16725).
(8) Succinyl-CoA <=> 2-Oxoglutarate. 2 Reduced ferredoxin + Succinyl-CoA + CO2 + 2 H+ <=> 2 Oxidized ferredoxin + 2-Oxoglutarate + CoA (R01197, EC 1.2.7.11, 1.2.7.3). Catalysed by 2-oxoglutarate/2-oxoacid ferredoxin oxidoreductase subunit beta: MM271_16260.
(9) 2-Oxoglutarate <=> Isocitrate. Isocitrate + NADP+ <=> 2-Oxoglutarate + CO2 + NADPH + H+ (R00267, EC 1.1.1.42). Catalysed by isocitrate dehydrogenase: MM271_09530, icd (MM271_19840).
(10) Isocitrate <=> cis-Aconitate. Isocitrate <=> cis-Aconitate + H2O (R01900, EC 4.2.1.3). Catalysed by aconitate hydratase A / 2-methylisocitrate dehydratase: acnA (MM271_15600).
(11) cis-Aconitate <=> Citrate. Citrate <=> cis-Aconitate + H2O (R01325, EC 4.2.1.3). Catalysed by aconitate hydratase A / 2-methylisocitrate dehydratase: acnA.
(12) Citrate <=> (3S)-Citryl-CoA. Reaction R01322. No gene is listed for this step.
(13) (3S)-Citryl-CoA <=> Oxaloacetate + Acetyl-CoA. Reaction R00354. No gene is listed for this step.

## Reaction sequence 8 (genes listed for only part of it)
(1) Phenylacetic acid <=> Phenylacetyl-CoA. ATP + Phenylacetic acid + CoA <=> AMP + Diphosphate + Phenylacetyl-CoA (R02539, EC 6.2.1.30). Catalysed by phenylacetate-CoA ligase: paaF (MM271_14595).
(2) Phenylacetyl-CoA <=> 2-(1,2-Epoxy-1,2-dihydrophenyl)acetyl-CoA. Phenylacetyl-CoA + Oxygen + NADPH + H+ <=> 2-(1,2-Epoxy-1,2-dihydrophenyl)acetyl-CoA + H2O + NADP+ (R09838, EC 1.14.13.149). Catalysed by ring-1,2-phenylacetyl-CoA epoxidase subunit PaaA: paaG (MM271_14590); ring-1,2-phenylacetyl-CoA epoxidase subunit PaaB: paaB (MM271_14585); ring-1,2-phenylacetyl-CoA epoxidase subunit PaaC: paaC (MM271_14580); ring-1,2-phenylacetyl-CoA epoxidase subunit PaaD: paaJ (MM271_14575).
(3) 2-(1,2-Epoxy-1,2-dihydrophenyl)acetyl-CoA <=> 2-Oxepin-2(3H)-ylideneacetyl-CoA (R09837, EC 5.3.3.18). Catalysed by 2-(1,2-epoxy-1,2-dihydrophenyl)acetyl-CoA isomerase: MM271_14560, MM271_22960.
(4) 2-Oxepin-2(3H)-ylideneacetyl-CoA <=> 3-Oxo-5,6-dehydrosuberyl-CoA semialdehyde. Reaction R09836. No gene is listed for this step.
(5) 3-Oxo-5,6-dehydrosuberyl-CoA semialdehyde <=> 3-Oxo-5,6-dehydrosuberyl-CoA. Reaction R09820. No gene is listed for this step.
(6) 3-Oxo-5,6-dehydrosuberyl-CoA <=> 5-Carboxy-2-pentenoyl-CoA. 3-Oxo-5,6-dehydrosuberyl-CoA + CoA <=> 5-Carboxy-2-pentenoyl-CoA + Acetyl-CoA (R09839, EC 2.3.1.223). Catalysed by 2-(1,2-epoxy-1,2-dihydrophenyl)acetyl-CoA isomerase: MM271_14560, MM271_22960.
(7) 5-Carboxy-2-pentenoyl-CoA <=> (3S)-3-Hydroxyadipyl-CoA. 5-Carboxy-2-pentenoyl-CoA + H2O <=> (3S)-3-Hydroxyadipyl-CoA (R06942, EC 4.2.1.17). Catalysed by enoyl-CoA hydratase: MM271_14565.
(8) (3S)-3-Hydroxyadipyl-CoA <=> 3-Oxoadipyl-CoA. (3S)-3-Hydroxyadipyl-CoA + NAD+ <=> 3-Oxoadipyl-CoA + NADH + H+ (R06941, EC 1.1.1.157). Catalysed by 3-hydroxybutyryl-CoA dehydrogenase: MM271_08630, MM271_14550, MM271_22875.
(9) 3-Oxoadipyl-CoA <=> Succinyl-CoA. Succinyl-CoA + Acetyl-CoA <=> CoA + 3-Oxoadipyl-CoA (R00829, EC 2.3.1.16). Catalysed by acetyl-CoA acyltransferase: MM271_15790, MM271_21350.

## Reaction sequence 9 (genes listed for only part of it)
(1) Oxaloacetate + Propanoyl-CoA <=> 2-Methylcitrate. 2-Methylcitrate + CoA <=> Propanoyl-CoA + Oxaloacetate + H2O (R00931, EC 2.3.3.5). Catalysed by 2-methylcitrate synthase: citZ (MM271_19845).
(2) 2-Methylcitrate <=> 2-Methyl-trans-aconitate. Reaction R11263. No gene is listed for this step.
(3) 2-Methyl-trans-aconitate <=> (Z)-But-2-ene-1,2,3-tricarboxylate. Reaction R11264. No gene is listed for this step.
(4) (Z)-But-2-ene-1,2,3-tricarboxylate <=> (2S,3R)-3-Hydroxybutane-1,2,3-tricarboxylate. (2S,3R)-3-Hydroxybutane-1,2,3-tricarboxylate <=> (Z)-But-2-ene-1,2,3-tricarboxylate + H2O (R04425, EC 4.2.1.99). Catalysed by aconitate hydratase A / 2-methylisocitrate dehydratase: acnA.
(5) (2S,3R)-3-Hydroxybutane-1,2,3-tricarboxylate <=> Succinate. (2S,3R)-3-Hydroxybutane-1,2,3-tricarboxylate <=> Pyruvate + Succinate (R00409, EC 4.1.3.30). Catalysed by isocitrate/methylisocitrate lyase: aceA (MM271_17610).
(6) Succinate <=> Fumarate. Reaction R02164 (sdhA, sdhB, MM271_19585), as in step 6 of reaction sequence 7.
(7) Fumarate <=> (S)-Malate. Reaction R01082 (MM271_03300, fumC), as in step 5 of reaction sequence 7.
(8) (S)-Malate <=> Oxaloacetate. Reaction R00342 (mdh), as in step 4 of reaction sequence 7. Alternatively: (S)-Malate + Quinone <=> Oxaloacetate + Hydroquinone (R00361, EC 1.1.5.4). Catalysed by malate dehydrogenase (quinone): MM271_23335.

## Reaction sequence 10 (genes listed for only part of it)
(1) Phosphoenolpyruvate <=> (2R)-O-Phospho-3-sulfolactate. (2R)-O-Phospho-3-sulfolactate <=> Sulfite + Phosphoenolpyruvate (R07476, EC 4.4.1.19). Catalysed by phosphosulfolactate synthase: MM271_14975.
(2) (2R)-O-Phospho-3-sulfolactate <=> (2R)-3-Sulfolactate. (2R)-O-Phospho-3-sulfolactate + H2O <=> (2R)-3-Sulfolactate + Orthophosphate (R05789, EC 3.1.3.71). Catalysed by 2-phosphosulfolactate phosphatase: MM271_08645, MM271_14970.
(3) (2R)-3-Sulfolactate <=> 3-Sulfopyruvate. (2R)-3-Sulfolactate + NAD+ <=> 3-Sulfopyruvate + NADH + H+ (R07136, EC 1.1.1.37). Catalysed by malate dehydrogenase: mdh.
(4) 3-Sulfopyruvate <=> Sulfoacetaldehyde. Reaction R05774. No gene is listed for this step.
(5) Sulfoacetaldehyde <=> Coenzyme M. Reaction R09153. No gene is listed for this step.

## Reaction sequence 11 (genes listed for only part of it)
(1) Sulfate <=> Adenylyl sulfate. ATP + Sulfate <=> Diphosphate + Adenylyl sulfate (R00529, EC 2.7.7.4). Catalysed by sulfate adenylyltransferase: sat (MM271_10420).
(2) Adenylyl sulfate <=> 3'-Phosphoadenylyl sulfate. ATP + Adenylyl sulfate <=> ADP + 3'-Phosphoadenylyl sulfate (R00509, EC 2.7.1.25). Catalysed by adenylylsulfate kinase: cysC (MM271_10430).
(3) 3'-Phosphoadenylyl sulfate <=> Sulfite. Thioredoxin + 3'-Phosphoadenylyl sulfate <=> Thioredoxin disulfide + Sulfite + Adenosine 3',5'-bisphosphate (R02021, EC 1.8.4.8). Catalysed by phosphoadenosine phosphosulfate reductase: MM271_10415.
(4) Sulfite <=> Hydrogen sulfide. Reaction R00858 or R00859. No gene is listed for this step.

## Further reactions
* Acetyl-CoA <=> Malonyl-CoA. ATP + Acetyl-CoA + HCO3- <=> ADP + Orthophosphate + Malonyl-CoA (R00742, EC 6.4.1.2). Catalysed by acetyl-CoA carboxylase, biotin carboxylase subunit: accC (MM271_10125), MM271_17960; acetyl-CoA carboxylase carboxyl transferase subunit alpha: accA (MM271_19875); acetyl-CoA carboxylase carboxyl transferase subunit beta: accD (MM271_19880); acetyl-CoA carboxylase biotin carboxyl carrier protein: accB (MM271_10120), MM271_17955.
* 3-Hydroxypropionyl-CoA <=> Propenoyl-CoA. 3-Hydroxypropionyl-CoA <=> Propenoyl-CoA + H2O (R03045, EC 4.2.1.17). Catalysed by enoyl-CoA hydratase: MM271_14565.
* Propenoyl-CoA <=> Propanoyl-CoA. Propanoyl-CoA + NADP+ <=> Propenoyl-CoA + NADPH + H+ (R00919, EC 1.3.1.-). Catalysed by acrylyl-CoA reductase (NADPH): MM271_02775.
* Propanoyl-CoA <=> (S)-Methylmalonyl-CoA. ATP + Propanoyl-CoA + HCO3- <=> ADP + Orthophosphate + (S)-Methylmalonyl-CoA (R01859, EC 6.4.1.3). Catalysed by propionyl-CoA carboxylase beta subunit: MM271_18900.
* (S)-Methylmalonyl-CoA <=> (R)-Methylmalonyl-CoA. (R)-Methylmalonyl-CoA <=> (S)-Methylmalonyl-CoA (R02765, EC 5.1.99.1). Catalysed by methylmalonyl-CoA/ethylmalonyl-CoA epimerase: mce (MM271_10340).
* (R)-Methylmalonyl-CoA <=> Succinyl-CoA (R00833, EC 5.4.99.2). Catalysed by methylmalonyl-CoA mutase: scpA (MM271_18890), MM271_18895.
* Crotonoyl-CoA <=> (S)-3-Hydroxybutanoyl-CoA. (S)-3-Hydroxybutanoyl-CoA <=> Crotonoyl-CoA + H2O (R03026, EC 4.2.1.17). Catalysed by enoyl-CoA hydratase: MM271_14565; enoyl-CoA hydratase: MM271_19625; enoyl-CoA hydratase / 3-hydroxyacyl-CoA dehydrogenase: MM271_15795.
* (S)-3-Hydroxybutanoyl-CoA <=> Acetoacetyl-CoA. (S)-3-Hydroxybutanoyl-CoA + NAD+ <=> Acetoacetyl-CoA + NADH + H+ (R01975, EC 1.1.1.35). Catalysed by 3-hydroxyacyl-CoA dehydrogenase: MM271_21355; enoyl-CoA hydratase / 3-hydroxyacyl-CoA dehydrogenase: MM271_15795.
* Acetoacetyl-CoA <=> Acetyl-CoA. 2 Acetyl-CoA <=> CoA + Acetoacetyl-CoA (R00238, EC 2.3.1.16, 2.3.1.9). Catalysed by acetyl-CoA C-acetyltransferase: MM271_08615, MM271_17980, MM271_22880; acetyl-CoA acyltransferase: MM271_15790, MM271_21350.
* Catechol <=> 2-Hydroxymuconate semialdehyde. Catechol + Oxygen <=> 2-Hydroxymuconate semialdehyde (R00816, EC 1.13.11.2). Catalysed by catechol 2,3-dioxygenase: MM271_11315.
* Acetaldehyde <=> Acetyl-CoA. Acetaldehyde + CoA + NAD+ <=> Acetyl-CoA + NADH + H+ (R00228, EC 1.2.1.10). Catalysed by acetaldehyde dehydrogenase / alcohol dehydrogenase: adhE (MM271_15000).
* 4-Methylcatechol <=> 2-Hydroxy-5-methyl-cis,cis-muconic semialdehyde. 4-Methylcatechol + Oxygen <=> 2-Hydroxy-5-methyl-cis,cis-muconic semialdehyde (R05295, EC 1.13.11.2). Catalysed by catechol 2,3-dioxygenase: MM271_11315.
* (2S)-Ethylmalonyl-CoA <=> (2R)-Ethylmalonyl-CoA (R09979, EC 5.1.99.1). Catalysed by methylmalonyl-CoA/ethylmalonyl-CoA epimerase: mce.
* Oxaloacetate + Acetyl-CoA <=> Citrate. Citrate + CoA <=> Acetyl-CoA + H2O + Oxaloacetate (R00351, EC 2.3.3.1, 2.3.3.5). Catalysed by citrate synthase: MM271_11325; 2-methylcitrate synthase: citZ.
* Isocitrate <=> Oxalosuccinate. Isocitrate + NADP+ <=> Oxalosuccinate + NADPH + H+ (R01899, EC 1.1.1.42). Catalysed by isocitrate dehydrogenase: MM271_09530, icd.
* Oxalosuccinate <=> 2-Oxoglutarate. Oxalosuccinate <=> 2-Oxoglutarate + CO2 (R00268, EC 1.1.1.42). Catalysed by isocitrate dehydrogenase: MM271_09530, icd.
* 2-Oxoglutarate <=> L-Glutamate. L-Glutamate + NADP+ + H2O <=> 2-Oxoglutarate + Ammonia + NADPH + H+ (R00248, EC 1.4.1.13, 1.4.1.4). Catalysed by glutamate dehydrogenase (NADP+): gdhA (MM271_10235); glutamate synthase (NADPH) large chain: MM271_05120, gltB (MM271_13465); glutamate synthase (NADPH) small chain: MM271_13460.
* L-Lysine <=> D-Lysine (R00460, EC 5.1.1.10). Catalysed by amino-acid racemase: MM271_03150.
* Glycine <=> L-Serine. 5,10-Methylenetetrahydrofolate + Glycine + H2O <=> Tetrahydrofolate + L-Serine (R00945, EC 2.1.2.1). Catalysed by glycine hydroxymethyltransferase: MM271_22710.
* L-Serine <=> Hydroxypyruvate. L-Serine + Glyoxylate <=> Hydroxypyruvate + Glycine (R00588, EC 2.6.1.45). Catalysed by alanine-glyoxylate transaminase / serine-glyoxylate transaminase / serine-pyruvate transaminase: MM271_13545.
* Hydroxypyruvate <=> D-Glycerate. D-Glycerate + NAD+ <=> Hydroxypyruvate + NADH + H+ (R01388, EC 1.1.1.26). Catalysed by glyoxylate reductase: MM271_19645.
* D-Glycerate <=> 2-Phospho-D-glycerate. D-Glycerate + ATP <=> 2-Phospho-D-glycerate + ADP (R08572, EC 2.7.1.165). Catalysed by glycerate 2-kinase: MM271_19640.
* 2-Phospho-D-glycerate <=> Phosphoenolpyruvate. 2-Phospho-D-glycerate <=> Phosphoenolpyruvate + H2O (R00658, EC 4.2.1.11). Catalysed by enolase 1/2/3: eno (MM271_21555).
* trans-3-Hydroxycinnamate <=> trans-2,3-Dihydroxycinnamate. trans-3-Hydroxycinnamate + Oxygen + NADH + H+ <=> trans-2,3-Dihydroxycinnamate + H2O + NAD+ (R06787, EC 1.14.13.127). Catalysed by 3-(3-hydroxy-phenyl)propionate hydroxylase: MM271_15830.
* Acetate <=> Acetyl-CoA. ATP + Acetate + CoA <=> AMP + Diphosphate + Acetyl-CoA (R00235, EC 6.2.1.1). Catalysed by acetyl-CoA synthetase: acsA (MM271_20090).
* Formate + Tetrahydrofolate <=> 10-Formyltetrahydrofolate. Tetrahydrofolate + Formate + ATP <=> ADP + Orthophosphate + 10-Formyltetrahydrofolate (R00943, EC 6.3.4.3). Catalysed by formate--tetrahydrofolate ligase: MM271_04435.
* 10-Formyltetrahydrofolate <=> 5,10-Methenyltetrahydrofolate. 5,10-Methenyltetrahydrofolate + H2O <=> 10-Formyltetrahydrofolate + H+ (R01655, EC 3.5.4.9). Catalysed by methylenetetrahydrofolate dehydrogenase (NADP+) / methenyltetrahydrofolate cyclohydrolase: folD (MM271_10140).
* 5,10-Methenyltetrahydrofolate <=> 5,10-Methylenetetrahydrofolate. 5,10-Methylenetetrahydrofolate + NADP+ <=> 5,10-Methenyltetrahydrofolate + NADPH (R01220, EC 1.5.1.5). Catalysed by methylenetetrahydrofolate dehydrogenase (NADP+) / methenyltetrahydrofolate cyclohydrolase: folD.

This pathway is Microbial metabolism in diverse environments - Alkalihalobacillus sp. LMS39.
KEGG pathway alkl01120
Class: Pathway map
